Model Exported from COBRA Toolbox (iAMB-RWTH-Aachen/Opol-GSMM): Reactions with no subsystem (part 4 of 9)
Organism: Komagataella phaffii GS115
1770 reactions and 1058 genes.

reaction | equation | compartment | EC | gene rule | PMID
r1664: cytochrome P450 lanosterol 14-alpha-demethylase (NADP) | 2 H+ + 3 NADPH + 3 O2 + Lanosterol -> 4 H2O + 3 NADP+ + formate + 4,4-dimethylcholesta-8,14,24-trienol | cytosol | 1.14.13.70, 1.6.2.2 | PAS_chr3_0957 or PAS_chr4_0806 or PAS_chr1-3_0212 | -
r1698: lanosterol delta24-reductase | H+ + NADPH + Lanosterol <-> NADP+ + 24,25-Dihydrolanosterol | cytosol | - | - | -
r1690: Squalene epoxidase, endoplasmic reticular (NADP) | H+ + NADPH + O2 + Squalene -> H2O + NADP+ + (S)-Squalene-2,3-epoxide | cytosol | 1.6.2.4, 1.14.13.132 | PAS_chr4_0806 or PAS_chr3_0124 | -
r1699: Farnesyl diphosphate:Isopentenyl diphosphate farnesyl cistransferase | 13 Isopentenyl diphosphate + Farnesyl diphosphate -> 13 Diphosphate + Dehydrodolichol diphosphate | cytosol | - | PAS_chr4_0818 or PAS_chr1-1_0424 | -
r1696: Dehydrodolichol-PP phosphatase | H2O + Dehydrodolichol diphosphate -> Diphosphate + Dehydrodolichol | cytosol | - | PAS_chr3_0198 or PAS_chr1-1_0498 | -
r1697: Dehydrodolichol saturase | H+ + NADPH + Dehydrodolichol <-> NADP+ + Dolichol | cytosol | - | PAS_chr1-4_0673 | -
r899: Dolichol kinase | H+ + CDP + Dolichol phosphate <-> CTP + Dolichol | cytosol | 2.7.1.108 | PAS_chr2-1_0498 | -
r1035: CTP:dolichol O-phosphotransferase | CTP + Dolichol -> CDP + Dolichol phosphate | cytosol | - | PAS_chr2-1_0498 | -
r1121: nucleoside-diphosphatase (CDP) | H2O + CDP -> H+ + Phosphate + CMP | cytosol | - | PAS_chr1-1_0063 | -
r1170: cytidylate kinase (CMP) | ATP + CMP <-> ADP + CDP | cytosol | - | NA | -
r1183: nucleoside-diphosphate kinase (ATP:CDP) | ATP + CDP <-> ADP + CTP | cytosol | 2.7.4.6 | PAS_chr2-2_0059 | -
r1118: nucleoside-triphosphatase (CTP) | H2O + CTP -> H+ + Phosphate + CDP | cytosol | - | PAS_chr1-1_0063 | -
r1200: ribonucleoside-diphosphate reductase (CDP) | Reduced thioredoxin + CDP -> H2O + Oxidized thioredoxin + dCDP | cytosol | 1.17.4.1 | PAS_chr4_0284 or (PAS_chr1-1_0282 and PAS_chr4_0197) | -
r1171: cytidylate kinase (dCMP) | ADP + dCDP <-> ATP + dCMP | cytosol | - | NA | -
r247: RNA composition (mmol/g) - polymerization | 0.9534 dAMP + 0.6652 dCMP + 0.6652 dGMP + 0.9534 dTMP -> DNA | cytosol | - | PAS_chr3_0765 and PAS_chr3_0703 and PAS_chr2-1_0868 and PAS_chr2-1_0163 and PAS_chr2-1_0100 and PAS_chr2-1_0697 and PAS_chr2-2_0349 and PAS_chr1-4_0703 and PAS_chr4_0229 and PAS_chr1-3_0083 and PAS_chr2-1_0395 and PAS_chr2-1_0500 and PAS_chr4_0323 and PAS_chr4_0891 and PAS_chr2-1_0149 and PAS_chr1-4_0360 and PAS_chr1-4_0146 and PAS_chr2-2_0339 and PAS_chr1-4_0269 and PAS_chr1-4_0142 and PAS_chr3_0732 and PAS_chr3_0322 and PAS_chr3_0242 and PAS_chr1-1_0242 and PAS_chr2-1_0373 and PAS_chr2-1_0620 and PAS_chr3_0797 and PAS_chr4_0125 | -
r248: RNA composition (mmol/g) - polymerization | DNA -> 0.9534 dAMP + 0.6652 dCMP + 0.6652 dGMP + 0.9534 dTMP | cytosol | - | PAS_chr1-1_0087 or PAS_chr1-1_0207 or PAS_chr1-1_0238 or PAS_chr1-4_0175 or PAS_chr1-4_0204 or PAS_chr1-4_0679 or PAS_chr1-4_0549 or PAS_FragB_0056 or PAS_chr2-1_0095 or PAS_chr2-1_0228 or PAS_chr2-1_0439 or PAS_chr2-1_0688 or PAS_chr2-1_0797 or PAS_chr3_0219 or PAS_chr4_0143 or PAS_chr4_0223 or PAS_chr4_0279 or PAS_chr1-3_0055 or PAS_chr2-2_0280 or PAS_chr3_0810 or PAS_chr4_0492 | -
r1155: 5'-nucleotidase (dAMP) | H2O + dAMP -> Phosphate + Deoxyadenosine | cytosol | - | - | -
r1140: Deoxyadenosine deaminase | H+ + H2O + Deoxyadenosine -> Ammonium + Deoxyinosine | cytosol | - | - | -
r1173: deoxyadenylate kinase | ADP + dADP <-> ATP + dAMP | cytosol | 2.7.4.3 | PAS_chr2-1_0493 or PAS_chr3_0257 | -
r1129: 5'-nucleotidase (dCMP) | H2O + dCMP -> Phosphate + Deoxycytidine | cytosol | - | - | -
r1174: deoxycytidine deaminase | H+ + H2O + Deoxycytidine -> Ammonium + Deoxyuridine | cytosol | 3.5.4.5 | PAS_chr3_0726 | -
r1410: deoxyuridine kinase (ATP:Deoxyuridine) | ATP + Deoxyuridine -> ADP + H+ + dUMP | cytosol | - | NA | -
r1153: 5'-nucleotidase (dUMP) | H2O + dUMP -> Phosphate + Deoxyuridine | cytosol | - | - | -
r1208: uridylate kinase (dUMP) | ATP + dUMP <-> ADP + dUDP | cytosol | 2.7.4.9 | PAS_chr3_0262 | -
r1188: nucleoside-diphosphate kinase (ATP:dUDP) | ATP + dUDP <-> ADP + dUTP | cytosol | 2.7.4.6 | PAS_chr2-2_0059 | -
r1414: dUTP diphosphatase | H2O + dUTP -> H+ + Diphosphate + dUMP | cytosol | 3.6.1.23 | PAS_chr2-1_0478 | -
r1408: dCMP deaminase | H+ + H2O + dCMP <-> Ammonium + dUMP | cytosol | 3.5.4.12 | PAS_chr1-1_0163 | -
r1433: thymidylate synthase | 5,10-Methylenetetrahydrofolate + dUMP -> dTMP + 7,8-Dihydrofolate | cytosol | 2.1.1.45 | PAS_chr3_0996 | -
r1130: 5'-nucleotidase (dTMP) | H2O + dTMP -> Phosphate + Thymidine | cytosol | - | - | -
r1134: thymidine kinase (ATP:thymidine) | ATP + Thymidine -> ADP + H+ + dTMP | cytosol | - | - | -
r1175: dTMP kinase | ATP + dTMP <-> ADP + dTDP | cytosol | 2.7.4.9 | PAS_chr3_0262 | -
r1123: nucleoside-diphosphatase (dTDP) | H2O + dTDP -> H+ + Phosphate + dTMP | cytosol | - | PAS_chr1-1_0063 | -
r1187: nucleoside-diphosphate kinase (ATP:dTDP) | ATP + dTDP <-> ADP + dTTP | cytosol | 2.7.4.6 | PAS_chr2-2_0059 | -
r1120: nucleoside-triphosphatase (dTTP) | H2O + dTTP -> H+ + Phosphate + dTDP | cytosol | - | PAS_chr1-1_0063 | -
r1156: 5'-nucleotidase (dGMP) | H2O + dGMP -> Phosphate + Deoxyguanosine | cytosol | - | - | -
r1409: deoxyguanylate kinase (dGMP:ATP) | ADP + dGDP <-> ATP + dGMP | cytosol | 2.7.4.8 | PAS_chr2-2_0219 | -
r1185: nucleoside-diphosphate kinase (ATP:dCDP) | ATP + dCDP <-> ADP + dCTP | cytosol | 2.7.4.6 | PAS_chr2-2_0059 | -
r1172: dCTP deaminase | H+ + H2O + dCTP -> Ammonium + dUTP | cytosol | 3.5.4.12 | PAS_chr1-1_0163 | -
r1216: hydrogen peroxide reductase (thioredoxin), peroxisomal | Hydrogen peroxide + Reduced thioredoxin <-> 2 H2O + Oxidized thioredoxin | cytosol | - | PAS_chr4_0284 or PAS_chr2-2_0220 or PAS_chr1-4_0659 or PAS_chr2-1_0502 or PAS_chr2-1_0502 or PAS_chr1-4_0547 | -
r1393: thioredoxin reductase (NADH) | H+ + NADH + Oxidized thioredoxin -> NAD+ + Reduced thioredoxin | cytosol | 1.8.1.9 | PAS_chr2-2_0480 or PAS_chr4_0284 | -
r296: phosphoadenylyl-sulfate reductase (thioredoxin) | 3'-Phosphoadenylyl sulfate + Reduced thioredoxin -> 2 H+ + Adenosine 3',5'-bisphosphate + Sulfite + Oxidized thioredoxin | cytosol | - | PAS_chr4_0284 | -
r1221: Hydrogen-sulfide:ferredoxin oxidoreductase | 8 H+ + Sulfite + 6 Reduced ferredoxin -> 3 H2O + Hydrogen sulfide + 6 Oxidized ferredoxin | cytosol | - | - | -
r305: L-serine hydro-lyase (adding hydrogen sulfide, L-cysteine-forming) | L-Serine + Hydrogen sulfide -> H2O + L-Cysteine | cytosol | - | PAS_chr2-2_0137 | -
r881: L-serine hydro-lyase | L-Serine + Hydrogen sulfide -> H2O + L-Cysteine | cytosol | 4.2.1.22 | PAS_chr2-2_0137 | -
r1431: thioredoxin reductase (NADPH) | H+ + NADPH + Oxidized thioredoxin -> NADP+ + Reduced thioredoxin | cytosol | 1.8.1.9 | PAS_chr2-2_0480 or PAS_chr4_0284 | -
r1199: ribonucleoside-diphosphate reductase (ADP) | ADP + Reduced thioredoxin -> H2O + Oxidized thioredoxin + dADP | cytosol | 1.17.4.1 | (PAS_chr4_0197 and PAS_chr1-1_0282) or PAS_chr2-1_0209 | -
r1184: nucleoside-diphosphate kinase (ATP:dADP) | ATP + dADP <-> ADP + dATP | cytosol | 2.7.4.6 | PAS_chr2-2_0059 | -
r1419: guanylate kinase (GMP:dATP) | GMP + dATP <-> GDP + dADP | cytosol | 2.7.4.8 | PAS_chr2-2_0219 | -
r1201: ribonucleoside-diphosphate reductase (GDP) | GDP + Reduced thioredoxin -> H2O + Oxidized thioredoxin + dGDP | cytosol | 1.17.4.1 | PAS_chr4_0284 or (PAS_chr1-1_0282 and PAS_chr4_0197) | -
r1127: nucleoside-diphosphatase (dGDP) | H2O + dGDP -> H+ + Phosphate + dGMP | cytosol | - | - | -
r1186: nucleoside-diphosphate kinase (ATP:dGDP) | ATP + dGDP <-> ADP + dGTP | cytosol | 2.7.4.6 | PAS_chr2-2_0059 | -
r1132: nucleoside-triphosphatase (dGTP) | H2O + dGTP -> H+ + Phosphate + dGDP | cytosol | - | PAS_chr1-1_0063 | -
r1143: Nucleoside triphosphate pyrophosphorylase (dgtp) | H2O + dGTP -> H+ + Diphosphate + dGMP | cytosol | - | PAS_chr3_1255 | -
r1202: ribonucleoside-diphosphate reductase (UDP) | UDP + Reduced thioredoxin -> H2O + Oxidized thioredoxin + dUDP | cytosol | 1.17.4.1 | PAS_chr4_0284 or (PAS_chr1-1_0282 and PAS_chr4_0197) | -
r1203: ribonucleoside-triphosphate reductase (ATP) | ATP + Reduced thioredoxin -> H2O + Oxidized thioredoxin + dATP | cytosol | - | PAS_chr4_0284 | -
r1204: ribonucleoside-triphosphate reductase (CTP) | Reduced thioredoxin + CTP -> H2O + Oxidized thioredoxin + dCTP | cytosol | - | PAS_chr4_0284 | -
r1205: ribonucleoside-triphosphate reductase (GTP) | GTP + Reduced thioredoxin -> H2O + Oxidized thioredoxin + dGTP | cytosol | - | PAS_chr4_0284 | -
r1206: ribonucleoside-triphosphate reductase (UTP) | UTP + Reduced thioredoxin -> H2O + Oxidized thioredoxin + dUTP | cytosol | - | PAS_chr4_0284 | -
r1326: phosphoethanolamine cytidyltransferase | H+ + CTP + Ethanolamine phosphate -> Diphosphate + CDPethanolamine | cytosol | 2.7.7.14 | PAS_chr4_0408 | -
r1394: CTP diphosphate-lyase | CTP -> Diphosphate + 3',5'-Cyclic CMP | cytosol | 3.1.4.17 | PAS_FragB_0008 or PAS_chr1-4_0566 | -
r1395: 3',5'-cyclic-nucleotide phosphodiesterase | H2O + 3',5'-Cyclic CMP -> H+ + CMP | cytosol | 3.1.4.17 | PAS_FragB_0008 or PAS_chr1-4_0566 | -
r1684: mevalonate kinase (ctp) | CTP + (R)-Mevalonate -> H+ + CDP + (R)-5-Phosphomevalonate | cytosol | 2.7.1.36 | PAS_chr1-3_0187 | -
r900: Dolichyl-phosphate D-mannosyltransferase | GDP-D-mannose + Dolichol phosphate -> GDP + Dolichyl phosphate D-mannose | cytosol | 2.4.1.83 | PAS_chr1-1_0459 | -
r901: Dolichyl-phosphate-mannose--protein mannosyltransferase, endoplasmic reticular | Dolichyl phosphate D-mannose -> H+ + Mannan + Dolichol phosphate | cytosol | 2.4.1.109 | PAS_chr2-1_0212 or PAS_chr4_0777 or PAS_chr2-1_0256 | -
r1023: UDPglucose:dolichyl-phosphate beta-D-glucosyltransferase | UDPglucose + Dolichol phosphate <-> UDP + Dolichyl beta-D-glucosyl phosphate | cytosol | - | PAS_chr3_0552 | -
r1033: DPM1 | GDP-D-mannose + Dolichol phosphate -> GDP + Dolichyl phosphate D-mannose | cytosol | - | PAS_chr1-1_0459 | -
r1034: ALG5 | UDPglucose + Dolichol phosphate -> UDP + Dolichyl beta-D-glucosyl phosphate | cytosol | - | PAS_chr2-1_0498 | -
r1036: ALG7 | Dolichol phosphate + UDP-N-acetyl-D-glucosamine -> UMP + N-Acetyl-D-glucosaminyldiphosphodolichol_C28H51NO12P2(C5H8)n | cytosol | - | PAS_chr2-1_0727 | -
r1031: ALG13-ALG14 | UDP-N-acetyl-D-glucosamine + N-Acetyl-D-glucosaminyldiphosphodolichol_C28H51NO12P2(C5H8)n -> H+ + UDP + N,N'-Chitobiosyldiphosphodolichol | cytosol | - | PAS_chr3_0944 or PAS_chr1-4_0448 | -
r1032: ALG1 | GDP-D-mannose + N,N'-Chitobiosyldiphosphodolichol -> H+ + GDP + (GlcNAc)2(Man)1(PP-Dol)1 | cytosol | - | PAS_chr2-1_0759 | -
r1029: ALG2 | GDP-D-mannose + (GlcNAc)2(Man)1(PP-Dol)1 -> H+ + GDP + (GlcNAc)2(Man)2(PP-Dol)1 | cytosol | - | PAS_c121_0002 | -
r1030: ALG2 | GDP-D-mannose + (GlcNAc)2(Man)2(PP-Dol)1 -> H+ + GDP + (GlcNAc)2(Man)3(PP-Dol)1 | cytosol | - | PAS_c121_0002 | -
r1025: ALG11 | GDP-D-mannose + (GlcNAc)2(Man)3(PP-Dol)1 -> H+ + GDP + (GlcNAc)2(Man)4(PP-Dol)1 | cytosol | - | PAS_chr1-4_0417 | -
r1027: ALG11 | GDP-D-mannose + (GlcNAc)2(Man)4(PP-Dol)1 -> H+ + GDP + (GlcNAc)2(Man)5(PP-Dol)1 | cytosol | - | PAS_chr1-4_0417 | -
r249: DNA composition (mmol/g) - polymerization | 0.8794 AMP + 0.7774 CMP + 0.7045 GMP + 0.7618 UMP -> RNA | cytosol | - | PAS_chr3_0942 and PAS_chr1-1_0259 and PAS_chr3_0568 and PAS_chr3_0651 and PAS_chr3_0574 and PAS_chr2-2_0431 and PAS_chr2-2_0387 and PAS_chr2-1_0125 and PAS_chr2-1_0554 and PAS_chr4_0826 and PAS_chr1-4_0324 and PAS_chr4_0925 and PAS_chr4_0697 and PAS_chr4_0302 and PAS_chr4_0239 and PAS_chr1-4_0645 and PAS_chr4_0735 and PAS_chr1-4_0359 and PAS_chr2-1_0223 and PAS_chr2-2_0434 and PAS_chr2-2_0309 and PAS_chr2-2_0104 and PAS_chr3_0157 and PAS_chr3_0244 and PAS_chr3_0244 and PAS_chr3_0707 and PAS_chr4_0344 and PAS_chr4_0906 and PAS_chr3_0622 and PAS_chr1-4_0022 | -
r250: DNA composition (mmol/g) - polymerization | RNA -> 0.8794 AMP + 0.7774 CMP + 0.7045 GMP + 0.7618 UMP | cytosol | - | PAS_chr1-3_0074 or PAS_chr1-3_0272 or PAS_chr1-1_0019 or PAS_chr1-1_0061 or PAS_chr1-1_0269 or PAS_chr1-1_0292 or PAS_chr1-4_0007 or PAS_chr1-4_0051 or PAS_chr1-4_0118 or PAS_chr1-4_0191 or PAS_chr1-4_0661 or PAS_chr1-4_0209 or PAS_chr1-4_0356 or PAS_chr1-4_0461 or PAS_chr1-4_0592 or PAS_chr2-1_0030 or PAS_chr2-1_0378 or PAS_chr2-2_0187 or PAS_chr3_0344 or PAS_chr3_0496 or PAS_chr3_0629 or PAS_chr3_0644 or PAS_chr3_0672 or PAS_chr3_0738 or PAS_chr3_0818 or PAS_chr3_1118 or PAS_chr4_0030 or PAS_chr4_0140 or PAS_chr4_0201 or PAS_chr4_0231 or PAS_chr4_0250 or PAS_chr4_0966 or PAS_chr4_0728 | -
r1157: 5'-nucleotidase (GMP) | H2O + GMP -> Phosphate + Guanosine | cytosol | - | - | -
r1125: guanosine kinase | ATP + Guanosine -> ADP + H+ + GMP | cytosol | - | - | -
r1418: guanylate kinase (GMP:ATP) | ATP + GMP <-> ADP + GDP | cytosol | 2.7.4.8 | PAS_chr2-2_0219 | -
r1161: 5'-nucleotidase (UMP) | H2O + UMP -> Phosphate + Uridine | cytosol | 3.1.3.- | PAS_chr1-3_0130 | -
r138: tRNA-dihydrouridine synthase | H+ + NADPH + Uridine -> NADP+ + 3,4-dihydrouridine | cytosol | - | PAS_chr1-4_0247 or PAS_FragB_0019 | -
r1435: uridine kinase (ATP:Uridine) | ATP + Uridine -> ADP + H+ + UMP | cytosol | 2.7.1.48 | PAS_chr2-1_0770 | -
r1207: UMP kinase | ADP + UDP <-> ATP + UMP | cytosol | 2.7.4.-, 2.7.4.14 | PAS_chr2-1_0543 | -
r1436: uridine kinase (GTP:Uridine) | Uridine + GTP -> H+ + GDP + UMP | cytosol | 2.7.1.48 | PAS_chr2-1_0770 | -
r1038: dolichyl-phosphate phosphohydrolase | H2O + Dolichol phosphate -> Phosphate + Dolichol | cytosol | - | - | -
r1081: ALG7 | Dolichol phosphate + UDP-N-acetyl-D-glucosamine -> UMP + N-Acetyl-D-glucosaminyldiphosphodolichol | cytosol | - | PAS_chr2-1_0727 | -
r1082: ALG13-ALG14 | UDP-N-acetyl-D-glucosamine + N-Acetyl-D-glucosaminyldiphosphodolichol -> H+ + UDP + N,N'-Diacetylchitobiosyldiphosphodolichol | cytosol | - | PAS_chr3_0944 or PAS_chr1-4_0448 | -
r1076: ALG1 | GDP-D-mannose + N,N'-Diacetylchitobiosyldiphosphodolichol -> H+ + GDP + beta-D-Mannosyldiacetylchitobiosyldiphosphodolichol | cytosol | - | PAS_chr2-1_0759 | -
r1079: ALG2 | GDP-D-mannose + beta-D-Mannosyldiacetylchitobiosyldiphosphodolichol -> H+ + GDP + Alpha-D-mannosyl-beta-D-mannosyl-diacylchitobiosyldiphosphodolichol | cytosol | - | PAS_c121_0002 | -
r1080: ALG2 | GDP-D-mannose + Alpha-D-mannosyl-beta-D-mannosyl-diacylchitobiosyldiphosphodolichol -> H+ + GDP + (alpha-D-mannosyl)2-beta-D-mannosyl-diacetylchitobiosyldiphosphodolichol | cytosol | - | PAS_c121_0002 | -
r1077: ALG11 | GDP-D-mannose + (alpha-D-mannosyl)2-beta-D-mannosyl-diacetylchitobiosyldiphosphodolichol -> H+ + GDP + (alpha-D-mannosyl)3-beta-D-mannosyl-diacetylchitodiphosphodolichol | cytosol | - | PAS_chr1-4_0417 | -
r1078: ALG11 | GDP-D-mannose + (alpha-D-mannosyl)3-beta-D-mannosyl-diacetylchitodiphosphodolichol -> H+ + GDP + (alpha-D-Mannosyl)4-beta-D-mannosyl-diacetylchitobiosyldiphosphodolichol | cytosol | - | PAS_chr1-4_0417 | -
r902: alpha-D-mannan mannohydrolase | H2O + Mannan -> D-Mannose | cytosol | - | NA | -
r31: hexokinase (D-mannose:ATP) | ATP + D-Mannose -> ADP + H+ + D-Mannose 6-phosphate | cytosol | 2.7.1.1 | PAS_chr3_1192 | -
r797: mannose 6-phosphate reductase | H+ + NADPH + D-Mannose 6-phosphate -> NADP+ + Mannitol-1-phosphate | cytosol | - | NA | -
r799: mannose-1-phosphate phosphatase | H2O + Mannitol-1-phosphate -> Phosphate + Mannitol | cytosol | - | NA | -
r796: mannitol dehydrogenase | NAD+ + Mannitol -> H+ + NADH + D-Mannose | cytosol | - | NA | -
r1052: alpha-mannosidase | H2O + (GlcNAc)1 (Man)3 <-> D-Mannose + (GlcNAc)1 (Man)2 | cytosol | - | PAS_chr4_0790 | -
r800: mannose-6-phosphate isomerase | D-Mannose 6-phosphate <-> D-Fructose 6-phosphate | cytosol | 5.3.1.8 | PAS_chr3_1115 | -
r48: transaldolase | Glyceraldehyde 3-phosphate + Sedoheptulose 7-phosphate <-> D-Fructose 6-phosphate + D-Erythrose 4-phosphate | cytosol | 2.2.1.2 | PAS_chr2-2_0337 or PAS_chr2-2_0338 | -
r49: transketolase | D-Erythrose 4-phosphate + D-Xylulose 5-phosphate <-> D-Fructose 6-phosphate + Glyceraldehyde 3-phosphate | cytosol | 2.2.1.1, 2.2.1.3 | PAS_chr1-4_0150 or PAS_chr3_0834 or PAS_chr3_0832 | -
r132: hexokinase | ATP + D-Fructose <-> ADP + H+ + D-Fructose 6-phosphate | cytosol | 2.7.1.1 | PAS_chr1-4_0447 or PAS_chr1-4_0561 or PAS_chr3_1192 or PAS_chr4_0624 | -
r794: 6-phosphofructo-2-kinase | ATP + D-Fructose 6-phosphate -> ADP + H+ + D-Fructose 2,6-bisphosphate | cytosol | 2.7.1.105 | PAS_chr2-1_0870 or PAS_chr2-2_0060 or PAS_chr4_0266 or PAS_FragB_0064 | -
r795: Fructose-2,6-bisphosphate 2-phosphatase | H2O + D-Fructose 2,6-bisphosphate -> D-Fructose 6-phosphate + Phosphate | cytosol | 2.7.1.105, 3.1.3.46 | PAS_chr2-1_0110 or PAS_chr2-1_0870 | -
r809: sorbitol-6-phosphate dehydrogenase | NAD+ + D-Sorbitol 6-phosphate <-> H+ + D-Fructose 6-phosphate + NADH | cytosol | - | PAS_chr1-1_0490 | -
r842: glutamine-fructose-6-phosphate transaminase | D-Fructose 6-phosphate + L-Glutamine -> L-Glutamate + D-Glucosamine 6-phosphate | cytosol | 2.6.1.16 | PAS_chr2-1_0626 | -
r133: glucosamine-6-phosphate deaminase | H2O + D-Glucosamine 6-phosphate -> D-Fructose 6-phosphate + Ammonium | cytosol | - | PAS_chr2-1_0626 | -
r828: N-acetylglucosamine-6-phosphate synthase | Acetyl-CoA + D-Glucosamine 6-phosphate -> H+ + CoA + N-Acetyl-D-glucosamine 6-phosphate | cytosol | 2.3.1.4 | PAS_chr4_0060 | -
r829: phosphoacetylglucosamine mutase | N-Acetyl-D-glucosamine 6-phosphate <-> N-Acetyl-D-glucosamine 1-phosphate | cytosol | 5.4.2.3 | PAS_chr1-1_0067 | -
r833: UDP-N-acetylglucosamine diphosphorylase | H+ + UTP + N-Acetyl-D-glucosamine 1-phosphate -> Diphosphate + UDP-N-acetyl-D-galactosamine | cytosol | 2.7.7.23, 2.7.7.83 | PAS_chr3_0676 | -
r822: chitin synthase | UDP-N-acetyl-D-galactosamine -> H+ + UDP + Chitin (monomer) | cytosol | 2.4.1.16 | PAS_chr1-1_0393 or PAS_chr2-2_0094 or PAS_chr2-1_0065 | -
r134: chitinase | H2O + Chitin (monomer) -> N-Acetyl-D-glucosamine | cytosol | - | PAS_chr3_0107 | -
r821: chitin deacetylase | H2O + Chitin (monomer) -> H+ + Acetate + Chitosan | cytosol | 3.5.1.41 | PAS_chr1-1_0103 | -
r830: phosphoglucosamine mutase | D-Glucosamine 6-phosphate <-> D-Glucosamine 1-phosphate | cytosol | 5.4.2.3 | PAS_chr1-1_0067 | -
r831: 1-phosphate N-acetyltransferase | Acetyl-CoA + D-Glucosamine 1-phosphate -> H+ + CoA + N-Acetyl-D-glucosamine 1-phosphate | cytosol | - | NA | -
r47: transketolase | alpha-D-Ribose 5-phosphate + D-Xylulose 5-phosphate <-> Glyceraldehyde 3-phosphate + Sedoheptulose 7-phosphate | cytosol | 2.2.1.1 | PAS_chr1-4_0150 or PAS_chr3_0834 or PAS_chr3_0832 | -
r1456: 5'-phosphate synthase | Glyceraldehyde 3-phosphate + D-Ribulose 5-phosphate + L-Glutamine -> H+ + Phosphate + 3 H2O + L-Glutamate + Pyridoxal 5'-phosphate | cytosol | 4.3.3.6 | PAS_chr1-4_0392 and PAS_chr1-4_0393 | -
r2296: tryptophan synthase (indoleglycerol phosphate) | C'-(3-Indolyl)-glycerol 3-phosphate <-> Glyceraldehyde 3-phosphate + Indole | cytosol | - | PAS_chr3_0634 or PAS_chr2-1_0679 | -
r2295: tryptophan synthase (indole) | L-Serine + Indole -> H2O + L-Tryptophan | cytosol | - | PAS_chr3_0634 or PAS_chr2-1_0679 | -
r2245: L-Tryptophan:oxygen 2,3-oxidoreductase (decyclizing) | O2 + L-Tryptophan -> L-Formylkynurenine | cytosol | 1.13.11.52 | PAS_chr1-4_0083 | -
r2246: N-Formyl-L-kynurenine amidohydrolase | H2O + L-Formylkynurenine -> H+ + formate + L-Kynurenine | cytosol | 2.6.1.7 | PAS_chr3_1132 | -
r2247: kynurenine 3-monooxygenase | H+ + NADPH + O2 + L-Kynurenine -> H2O + NADP+ + 3-Hydroxy-L-kynurenine | cytosol | 1.14.13.9 | PAS_chr4_0830 | -
r2248: 3-Hydroxy-L-kynurenine hydrolase | H2O + 3-Hydroxy-L-kynurenine -> L-Alanine + 3-Hydroxyanthranilate | cytosol | 3.7.1.3 | PAS_chr3_1194 | -
r2249: 3-hydroxyanthranilate 3,4-dioxygenase | O2 + 3-Hydroxyanthranilate -> H+ + 2-Amino-3-carboxymuconate semialdehyde | cytosol | 1.13.11.6 | PAS_chr2-2_0311 | -
r2294: picolinic acid decarboxylase | H+ + 2-Amino-3-carboxymuconate semialdehyde -> CO2 + 2-Aminomuconate 6-semialdehyde | cytosol | - | - | -
r2289: aminomuconate-semialdehyde dehydrogenase | NAD+ + H2O + 2-Aminomuconate 6-semialdehyde -> 2 H+ + NADH + 2-Aminomuconate | cytosol | - | - | -
r2290: 2-aminomuconate reductase | H+ + NADH + H2O + 2-Aminomuconate -> NAD+ + Ammonium + 2-Oxoadipate | cytosol | - | - | -
r1741: non-enzymatic reaction | H+ + Oxaloglutarate <-> CO2 + 2-Oxoadipate | cytosol | - | NA | -
r1755: 2-oxoadipate dehydrogenase complex | NAD+ + CoA + 2-Oxoadipate -> NADH + CO2 + Glutaryl-CoA mitochondria | cytosol | - | PAS_chr2-1_0089 or PAS_chr1-3_0094 | -
r1748: glutaryl-CoA dehydrogenase (citosol) | NAD+ + Glutaryl-CoA mitochondria -> NADH + CO2 + Crotonoyl-CoA | cytosol | - | - | -
r1746: 3-hydroxyacyl-CoA dehydratase (3-hydroxybutanoyl-CoA) | H2O + Crotonoyl-CoA -> (S)-3-Hydroxybutanoyl-CoA | cytosol | - | - | -
r1749: 3-hydroxyacyl-CoA dehydrogenase (acetoacetyl-CoA) | NAD+ + (S)-3-Hydroxybutanoyl-CoA -> H+ + NADH + Acetoacetyl-CoA | cytosol | - | - | -
r2312: Quinolinate Synthase (Eukaryotic) | 2-Amino-3-carboxymuconate semialdehyde -> H+ + H2O + Quinolinate | cytosol | - | NA | -
r1089: nicotinate-nucleotide diphosphorylase (carboxylating) | 2 H+ + 5-Phospho-alpha-D-ribose 1-diphosphate + Quinolinate -> CO2 + Diphosphate + Nicotinate D-ribonucleotide | cytosol | 2.4.2.19 | PAS_chr3_0915 | -
r1088: nicotinate-nucleotide adenylyltransferase | ATP + H+ + Nicotinate D-ribonucleotide -> Diphosphate + Deamino-NAD+ | cytosol | 2.7.7.1, 2.7.7.18 | PAS_chr1-4_0181 | -
r1084: NAD synthase (nh3) | ATP + Ammonium + Deamino-NAD+ -> H+ + NAD+ + Diphosphate + AMP | cytosol | 6.3.5.1 | PAS_chr4_0233 | -
r2250: kynureninase | H2O + L-Kynurenine -> H+ + L-Alanine + Anthranilate | cytosol | 3.7.1.3 | PAS_chr3_1194 | -
r2263: anthranilate phosphoribosyltransferase | 5-Phospho-alpha-D-ribose 1-diphosphate + Anthranilate -> Diphosphate + N-(5-Phospho-D-ribosyl)anthranilate | cytosol | 2.4.2.18 | PAS_chr4_0294 | -
r2264: phosphoribosylanthranilate isomerase (irreversible) | N-(5-Phospho-D-ribosyl)anthranilate -> 1-(2-Carboxyphenylamino)-1-deoxy-D-ribulose 5-phosphate | cytosol | 5.3.1.24 | PAS_chr1-3_0029 | -
r2265: indole-3-glycerol-phosphate synthase | H+ + 1-(2-Carboxyphenylamino)-1-deoxy-D-ribulose 5-phosphate -> H2O + CO2 + C'-(3-Indolyl)-glycerol 3-phosphate | cytosol | 4.1.1.48 | PAS_chr3_0962 | -
r2266: tryptophan synthase (indoleglycerol phosphate) | L-Serine + C'-(3-Indolyl)-glycerol 3-phosphate -> Glyceraldehyde 3-phosphate + H2O + L-Tryptophan | cytosol | 4.2.1.20 | PAS_chr2-1_0679 | -
r2270: tryptophan 2-monooxygenase | O2 + L-Tryptophan -> H2O + CO2 + Indole-3-acetamide | cytosol | - | NA | -
r2272: amidase | H2O + Indole-3-acetamide -> Ammonium + Indole-3-acetate | cytosol | 3.5.1.4 | PAS_chr3_0283 | -
r2297: L-tryptophan:oxygen 2-oxidoreductase (decarboxylating) | O2 + L-Tryptophan -> H2O + CO2 + Indole-3-acetamide | cytosol | - | - | -
r2292: L-Formylkynurenine hydrolase | H2O + L-Formylkynurenine -> H+ + L-Alanine + N-Formylanthranilate | cytosol | - | PAS_chr3_1194 | -
r2298: N-Formylanthranilate amidohydrolase | H2O + N-Formylanthranilate -> H+ + formate + Anthranilate | cytosol | - | - | -
r32: phosphofructokinase (s7p) | ATP + Sedoheptulose 7-phosphate -> ADP + H+ + Sedoheptulose 1,7-bisphosphate | cytosol | 2.7.1.11 | PAS_chr1-4_0047 and PAS_chr2-1_0402 | -
r1447: erythrose-4-phosphate dehydrogenase | 2 NAD+ + H2O + D-Erythrose 4-phosphate <-> 3 H+ + 2 NADH + 2-Oxo-3-hydroxy-4-phosphobutanoate | cytosol | - | NA | -
r801: phosphomannomutase | D-Mannose 1-phosphate <-> D-Mannose 6-phosphate | cytosol | 5.4.2.8 | PAS_chr2-2_0053 | -
r1704: isopentenyl-diphosphate cistransferase | Isopentenyl diphosphate + Farnesyl diphosphate -> Diphosphate + Dehydrodolichol diphosphate | cytosol | 2.5.1.87 | PAS_chr1-1_0301 or PAS_chr1-1_0424 or PAS_chr4_0818 | -
r1703: adding reaction | Dehydrodolichol diphosphate -> Dolichyl diphosphate | cytosol | - | NA | -
r1048: Dolichyl-diphosphate phosphohydrolase | H2O + Dolichyl diphosphate -> Phosphate + Dolichol phosphate | cytosol | - | PAS_chr4_0264 | -
r1702: dolichyldiphosphatase | H2O + Dolichyl diphosphate -> Phosphate + Dolichol phosphate | cytosol | 3.6.1.43 | PAS_chr4_0264 | -
r1681: isopentenyl-diphosphate D-isomerase | Isopentenyl diphosphate <-> Dimethylallyl diphosphate | cytosol | 5.3.3.2 | PAS_chr1-4_0429 | -
r2236: delta2-isopentenyl-diphosphate:tRNA isopentenyltransferase | Dimethylallyl diphosphate + tRNA -> Diphosphate + tRNA containing 6-isopentenyladenosine | cytosol | - | PAS_chr1-3_0185 | -
r1685: mevalonate kinase (gtp) | GTP + (R)-Mevalonate -> H+ + GDP + (R)-5-Phosphomevalonate | cytosol | 2.7.1.36 | PAS_chr1-3_0187 | -
r1686: mevalonate kinase (utp) | UTP + (R)-Mevalonate -> H+ + UDP + (R)-5-Phosphomevalonate | cytosol | 2.7.1.36 | PAS_chr1-3_0187 | -
r464: acetyl-CoA carboxylase, reversible reaction | ATP + Acetyl-CoA + Bicarbonate -> ADP + H+ + Phosphate + Malonyl-CoA | cytosol | 6.4.1.2, 6.3.4.14 | PAS_chr1-4_0249 | -
r465: fatty acid synthase (n-C10:0) | 3 H+ + 2 NADPH + Malonyl-CoA + octanoate (n-C8:0) -> H2O + CoA + CO2 + 2 NADP+ + Decanoate (n-C10:0) | cytosol | 6.4.1.2, 6.3.4.14, 2.3.1.86 | PAS_chr1-4_0674 or PAS_chr1-4_0249 or (PAS_chr1-1_0008 and PAS_chr1-4_0295) | -
r466: fatty acid synthase (n-C12:0) | 3 H+ + 2 NADPH + Malonyl-CoA + Decanoate (n-C10:0) -> H2O + CoA + CO2 + 2 NADP+ + Dodecanoate (n-C12:0) | cytosol | 6.4.1.2, 6.3.4.14, 2.3.1.86 | PAS_chr1-4_0674 or PAS_chr1-4_0249 or (PAS_chr1-1_0008 and PAS_chr1-4_0295) | -
r467: fatty acid synthase (n-C14:0) | 3 H+ + 2 NADPH + Malonyl-CoA + Dodecanoate (n-C12:0) -> H2O + CoA + CO2 + 2 NADP+ + tetradecanoate (n-C14:0) | cytosol | 6.4.1.2, 6.3.4.14, 2.3.1.86 | PAS_chr1-4_0674 or PAS_chr1-4_0249 or (PAS_chr1-1_0008 and PAS_chr1-4_0295) | -
r469: fatty acid synthase (n-C16:0) | 3 H+ + 2 NADPH + tetradecanoate (n-C14:0) + Malonyl-CoA -> H2O + CoA + CO2 + 2 NADP+ + Hexadecanoate (n-C16:0) | cytosol | 6.4.1.2, 6.3.4.14, 2.3.1.86 | PAS_chr1-4_0674 or PAS_chr1-4_0249 or (PAS_chr1-1_0008 and PAS_chr1-4_0295) | -
r471: fatty acid synthase (n-C18:0) | 3 H+ + 2 NADPH + Hexadecanoate (n-C16:0) + Malonyl-CoA -> H2O + CoA + CO2 + 2 NADP+ + octadecanoate (n-C18:0) | cytosol | 6.4.1.2, 6.3.4.14, 2.3.1.86 | PAS_chr1-4_0674 or PAS_chr1-4_0249 or (PAS_chr1-1_0008 and PAS_chr1-4_0295) | -
r473: fatty acid synthase (n-C24:0), lumped reaction | 9 H+ + 6 NADPH + octadecanoate (n-C18:0) + 3 Malonyl-CoA -> 3 H2O + 3 CoA + 3 CO2 + 6 NADP+ + tetracosanoate (n-C24:0) | cytosol | 2.3.1.199, 1.3.1.93 | PAS_chr3_0602 or PAS_chr3_0236 or PAS_chr4_0780 | -
r474: fatty acid synthase (n-C26:0) | 3 H+ + 2 NADPH + Malonyl-CoA + tetracosanoate (n-C24:0) -> H2O + CoA + CO2 + 2 NADP+ + hexacosanoate (n-C26:0) | cytosol | 2.3.1.199, 1.3.1.93 | PAS_chr3_0602 or PAS_chr3_0236 or PAS_chr4_0780 | -
r503: fatty-acid--CoA ligase (n-C26:0), peroxisomal | ATP + CoA + hexacosanoate (n-C26:0) <-> Diphosphate + AMP + Hexacosanoyl-CoA (n-C26:0CoA) | cytosol | - | PAS_chr1-4_0080 | -
r668: acyl-CoA oxidase (hexacanoyl-CoA), peroxisomal | O2 + Hexacosanoyl-CoA (n-C26:0CoA) -> Hydrogen peroxide + trans-Hexacos-2-enoyl-CoA | cytosol | 1.3.3.6 | PAS_chr1-4_0538 | -
r577: (2E)-hexacosanoyl-CoA reductase | H+ + NADPH + trans-Hexacos-2-enoyl-CoA -> NADP+ + Hexacosanoyl-CoA (n-C26:0CoA) | cytosol | - | PAS_chr4_0780 | -
r1508: Ceramide-1 synthase (26C) | Hexacosanoyl-CoA (n-C26:0CoA) + Sphinganine -> H+ + CoA + Ceramide-1 (Sphinganine:n-C26:0) | cytosol | 2.3.1.24 | PAS_chr1-1_0358 | -
r1502: alkaline ceramidase (ceramide-1), endoplasmic reticulum | H+ + CoA + Ceramide-1 (Sphinganine:n-C26:0) -> Hexacosanoyl-CoA (n-C26:0CoA) + Sphinganine | cytosol | 3.5.1.- | PAS_chr2-2_0252 | -
r1507: Ceramide-1 synthase (24C) | tetracosanoyl-CoA (n-C24:0CoA) + Sphinganine -> H+ + CoA + Ceramide-1 (Sphinganine:n-C24:0) | cytosol | 2.3.1.24 | PAS_chr1-1_0358 | -
r1501: alkaline ceramidase (ceramide-1), endoplasmic reticulum | H+ + CoA + Ceramide-1 (Sphinganine:n-C24:0) -> tetracosanoyl-CoA (n-C24:0CoA) + Sphinganine | cytosol | 3.5.1.- | PAS_chr2-2_0252 | -
r1556: sphingolipid long chain base kinase (sphinganine) | ATP + Sphinganine -> ADP + H+ + Sphinganine 1-phosphate | cytosol | 2.7.1.91 | PAS_chr3_0399 | -
r1557: sphingoid base-phosphate phosphatase (sphinganine 1-phosphatase), endoplasmic reticulum | H2O + Sphinganine 1-phosphate -> Phosphate + Sphinganine | cytosol | 3.1.3.- | PAS_chr3_0597 | -
r1559: Phytosphingosine synthesis | H+ + NADPH + O2 + Sphinganine -> H2O + NADP+ + Phytosphingosine | cytosol | 1.14.18.5 | PAS_chr3_0425 | -
r1552: sphingolipid long chain base kinase (phytosphingosine) | ATP + Phytosphingosine -> ADP + H+ + Phytosphingosine 1-phosphate | cytosol | 2.7.1.91 | PAS_chr3_0399 | -
r1549: phytosphingosine phosphate lyase | Phytosphingosine 1-phosphate -> Ethanolamine phosphate + 2-Hydroxy-hexadecanal | cytosol | 4.1.2.27 | PAS_chr4_0598 | -
r1638: ethanolamine-phosphate phosphate-lyase | H2O + Ethanolamine phosphate -> Phosphate + Acetaldehyde + Ammonium | cytosol | - | - | -
r1463: alcohol dehydrogenase (ethanol) | NAD+ + Ethanol <-> H+ + NADH + Acetaldehyde | cytosol | 1.1.1.284, 1.1.1.1 | PAS_chr3_1028 or PAS_chr3_0006 or PAS_chr1-1_0357 or PAS_chr4_0576 | -
r1473: aldehyde dehydrogenase (acetaldehyde, NAD) | NAD+ + H2O + Acetaldehyde -> 2 H+ + NADH + Acetate | cytosol | - | PAS_chr2-1_0453 | -
r1736: Threonine aldolase | Acetaldehyde + Glycine <-> L-Threonine | cytosol | 4.1.2.5 | PAS_chr4_0112 | -
r2335: L-threonine deaminase | L-Threonine -> Ammonium + 2-Oxobutanoate | cytosol | 4.3.1.19 | PAS_chr1-4_0243 or PAS_chr2-2_0408 | -
r1553: sphingoid base-phosphate phosphatase (phytosphingosine 1-phosphate), endoplasmic reticulum | H2O + Phytosphingosine 1-phosphate -> Phosphate + Phytosphingosine | cytosol | 3.1.3.- | PAS_chr3_0597 | -
r1563: Acyl-CoA-dependent ceramide synthase | acyl-CoA + Sphinganine -> CoA + Dihydroceramide | cytosol | 2.3.1.24 | PAS_chr1-1_0358 and PAS_chr2-2_0193 | -
r1561: sphinganine C4-monooxygenase | 2 H+ + O2 + Dihydroceramide -> H2O + Phytoceramide | cytosol | 1.14.18.5 | PAS_chr3_0425 | -
r1564: dihydroceramidase | CoA + Dihydroceramide -> acyl-CoA + Sphinganine | cytosol | 3.5.1.- | PAS_chr2-2_0252 | -
r1308: dihydroxyacetone phosphate acyltransferase | Dihydroxyacetone phosphate + acyl-CoA -> CoA + 1-Acyl-glycerone 3-phosphate, yeast-specific | cytosol | 2.3.1.42 | PAS_chr1-3_0081 or PAS_chr3_0073 | -
r1300: acyldihydroxyacetonephosphate reductase, yeast-specific | H+ + NADPH + 1-Acyl-glycerone 3-phosphate, yeast-specific -> NADP+ + 1-Acyl-sn-glycerol 3-phosphate | cytosol | 1.1.1.101 | PAS_chr2-2_0063 | -
r1364: 1-acyl-sn-glycero-3-phosphoglycerol O-acyltransferase | Glycerol 3-phosphate + 1-Acyl-sn-glycerol 3-phosphate -> Phosphate + 1agpg | cytosol | - | - | -
r1363: acyl-CoA:1-acyl-sn-glycero-3-phosphoglycerol O-acyltransferase | faRcoa + 1agpg <-> CoA + Phosphatidylglycerol, yeast-specific | cytosol | - | - | -
r864: phosphatidylglycerol phospholipase C | H2O + Phosphatidylglycerol, yeast-specific -> 1,2-Diacylglycerol, yeast-specific + Glycerol 3-phosphate | cytosol | 3.1.4.- | PAS_chr3_0305 | -
r1349: Diacylglycerol acyl-hydrolase | H2O + 1,2-Diacylglycerol, yeast-specific -> H+ + fatty acid + mag | cytosol | - | PAS_chr2-1_0279 or PAS_chr2-1_0794 | -
r1350: Monoacylglycerol hydrolase | H2O + mag -> H+ + Glycerol + fatty acid | cytosol | - | PAS_chr2-1_0279 or PAS_chr2-1_0794 | -
r854: alcohol dehydrogenase (NADP+) | H2O + NADP+ + D-glyceradehyde <-> H+ + NADPH + Glycerol | cytosol | 1.1.1.2 | PAS_chr1-1_0357 or PAS_chr4_0576 | -
r855: glycerol kinase | ATP + Glycerol -> ADP + Glycerol 3-phosphate | cytosol | 2.7.1.30 | PAS_chr4_0783 | -
r1309: glycerol 3-phosphate acyltransferase (glycerol 3-phosphate), yeast-specific | faRcoa + Glycerol 3-phosphate -> CoA + 1-Acyl-sn-glycerol 3-phosphate | cytosol | 2.3.1.15, 2.3.1.42 | PAS_chr1-3_0081 or PAS_chr3_0073 | -
r865: alcohol dehydrogenase (glycerol) | NAD+ + Glycerol <-> H+ + NADH + D-Glyceraldehyde | cytosol | - | - | -
r843: alcohol dehydrogenase (glycerol, NADP) | H+ + NADPH + D-Glyceraldehyde -> NADP+ + Glycerol | cytosol | 1.1.1.307, 1.1.1.156 | PAS_chr3_0744 or PAS_chr1-1_0360 | -
r1367: S-adenosyl-L-methionine:1,2-diacyl-sn-glycerol 3-amino-3-carboxypropyltransferase | S-Adenosyl-L-methionine + 1,2-Diacylglycerol, yeast-specific -> H+ + 5-Methylthioadenosine + Diacylglycerylhomoserine | cytosol | - | PAS_chr2-2_0286 | -
r1020: methylthioadenosine nucleosidase | H2O + 5-Methylthioadenosine -> Adenine + 5-Methylthio-D-ribose | cytosol | - | NA | -
r1021: 5-methylthioribose kinase | ATP + 5-Methylthio-D-ribose <-> ADP + H+ + 5-Methylthio-5-deoxy-D-ribose 1-phosphate | cytosol | - | NA | -
r1359: Phosphatidylglycerol cholinephosphohydrolase | H2O + Phosphatidylglycerol, yeast-specific -> H+ + 1,2-Diacylglycerol, yeast-specific + Glycerol 3-phosphate | cytosol | - | PAS_chr4_0700 | -
r1599: Ceramide-1 synthase (16C) | Palmitoyl-CoA (n-C16:0CoA) + Sphinganine -> H+ + CoA + cer1_16 | cytosol | - | PAS_chr2-2_0193 | -
r1586: Ceramidase (cer1_16) | H2O + cer1_16 -> Hexadecanoate (n-C16:0) + Sphinganine | cytosol | - | PAS_chr2-2_0252 or PAS_c034_0025 | -
r472: fatty acid synthase (n-C18:1) | 4 H+ + 3 NADPH + O2 + Hexadecanoate (n-C16:0) + Malonyl-CoA -> 3 H2O + CoA + CO2 + 3 NADP+ + octadecenoate (n-C18:1) | cytosol | 2.3.1.199 | PAS_chr3_0602 | -
r481: fatty-acid--CoA ligase (octadecenoate) | ATP + CoA + octadecenoate (n-C18:1) <-> Diphosphate + AMP + Octadecenoyl-CoA (n-C18:1CoA) | cytosol | 6.2.1.3 | PAS_chr2-1_0785 | -
r646: Octadecenoyl-CoA desaturase (n-C18:1CoA -> n-C18:2CoA) | H+ + NADPH + O2 + Octadecenoyl-CoA (n-C18:1CoA) -> 2 H2O + NADP+ + Octadecynoyl-CoA (n-C18:2CoA) | cytosol | - | PAS_chr2-1_0072 | -
r482: fatty-acid--CoA ligase (octadecynoate) | ATP + CoA + octadecadienoate (n-C18:2) <-> Diphosphate + AMP + Octadecynoyl-CoA (n-C18:2CoA) | cytosol | 6.2.1.3 | PAS_chr2-1_0785 | -
r645: Octadecadienoyl-CoA desaturase (n-C18:2CoA -> n-C18:3CoA) | H+ + NADPH + O2 + Octadecynoyl-CoA (n-C18:2CoA) -> 2 H2O + NADP+ + Alpha-Linolenoyl-CoA | cytosol | - | PAS_chr2-1_0072 | -
r509: Octadecatrienoyl-CoA desaturase (n-C18:2CoA -> n-C18:3CoA) | H+ + NADPH + O2 + Alpha-Linolenoyl-CoA -> 2 H2O + NADP+ + stearidonyl-CoA | cytosol | - | PAS_chr4_0052 or PAS_chr4_0743 | -
r676: Fatty acid oxidation | 8 NAD+ + 8 H2O + 8 CoA + 2 NADPH + 8 O2 + Octadecynoyl-CoA (n-C18:2CoA) -> 6 H+ + 8 NADH + 9 Acetyl-CoA + 2 NADP+ + 8 Hydrogen peroxide | cytosol | 1.3.3.6, 5.3.3.8, 1.3.1.34, 2.3.1.16, 4.2.1.-, 1.1.1.- | PAS_chr1-4_0538 or PAS_chr1-4_0663 or PAS_chr3_0975 or PAS_chr2-2_0267 or PAS_chr2-1_0776 | -
r475: fatty acid synthase (n-C8:0), lumped reaction | 8 H+ + Acetyl-CoA + 6 NADPH + 3 Malonyl-CoA -> 2 H2O + 4 CoA + 3 CO2 + 6 NADP+ + octanoate (n-C8:0) | cytosol | 6.4.1.2, 6.3.4.14, 2.3.1.86 | PAS_chr1-4_0674 or PAS_chr1-4_0249 or (PAS_chr1-1_0008 and PAS_chr1-4_0295) | -
r504: fatty-acid--CoA ligase (octanoate), peroxisomal | ATP + CoA + octanoate (n-C8:0) <-> Diphosphate + AMP + Octanoyl-CoA (n-C8:0CoA) | cytosol | 6.2.1.3 | PAS_chr4_0352 | -